# Cardiolipin Biosynthesis CL(16:0/18:2(9Z,11Z)/18:1(9Z)/16:1(9Z)) (SMP0206351)

Organism: Homo sapiens
Category: Metabolite Pathway / Metabolic

## Reactions among these elements
1. Dihydroxyacetone phosphate + NADH => Glycerol 3-phosphate + NAD; catalysed by Glycerol-3-phosphate dehydrogenase [NAD(+)], cytoplasmic (GPD1)

## Proteins
Glycerol-3-phosphate dehydrogenase [NAD(+)], cytoplasmic (GPD1, P21695); 1-Acyl-sn-glycerol-3-phosphate acyltransferase epsilon (AGPAT5, Q9NUQ2); Phosphatidate cytidylyltransferase 2 (CDS2, O95674); CDP-diacylglycerol--glycerol-3-phosphate 3-phosphatidyltransferase, mitochondrial (PGS1, Q32NB8); Phosphatidylglycerophosphatase and protein-tyrosine phosphatase 1 (PTPMT1, Q8WUK0); Cardiolipin synthase (CRLS1, Q9UJA2); Glycerol-3-phosphate acyltransferase

## Genes in the diagram
GPAM

## Metabolites
(9Z,11Z)-Octadecadienoyl-CoA; CDP-DG(18:1(9Z)/16:1(9Z)); Coenzyme A; Cytidine monophosphate; Cytidine triphosphate; Dihydroxyacetone phosphate; Glycerol 3-phosphate; Hydrogen Ion; LysoPA(16:0/0:0); NAD; NADH; PG(16:0/16:0); Phosphate; Pyrophosphate; Water

## Summary
Cardiolipin (CL) is an important component of the inner mitochondrial membrane where it constitutes about 20% of the total lipid composition. It is essential for the optimal function of numerous enzymes that are involved in mitochondrial energy metabolism (Wikipedia). Cardiolipin biosynthesis occurs mainly in the mitochondria, but there also exists an alternative synthesis route for CDP-diacylglycerol that takes place in the endoplasmic reticulum. This second route may supplement this pathway. All membrane-localized enzymes are coloured dark green in the image. First, dihydroxyacetone phosphate (or glycerone phosphate) from glycolysis is used by the cytosolic enzyme glycerol-3-phosphate dehydrogenase [NAD(+)] to synthesize sn-glycerol 3-phosphate. Second, the mitochondrial outer membrane enzyme glycerol-3-phosphate acyltransferase esterifies an acyl-group to the sn-1 position of sn-glycerol 3-phosphate to form 1-acyl-sn-glycerol 3-phosphate (lysophosphatidic acid or LPA). Third, the enzyme 1-acyl-sn-glycerol-3-phosphate acyltransferase converts LPA into phosphatidic acid (PA or 1,2-diacyl-sn-glycerol 3-phosphate) by esterifying an acyl-group to the sn-2 position of the glycerol backbone. PA is then transferred to the inner mitochondrial membrane to continue cardiolipin synthesis. Fourth, magnesium-dependent phosphatidate cytidylyltransferase catalyzes the conversion of PA into CDP-diacylglycerol. Fifth, CDP-diacylglycerol--glycerol-3-phosphate 3-phosphatidyltransferase synthesizes phosphatidylglycerophosphate (PGP). Sixth, phosphatidylglycerophosphatase and protein-tyrosine phosphatase dephosphorylates PGP to form phosphatidylglycerol (PG). Last, cardiolipin synthase catalyzes the synthesis of cardiolipin by transferring a phosphatidyl group from a second CDP-diacylglycerol to PG. It requires a divalent metal cation cofactor.

## References
PMID 16678169, PMID 21173190, PMID 22409430, PMID 16460752, PMID 24549054, PMID 7772607, PMID 14702039, PMID 17974005